Water-water cycle in an organism or community that the file does not name (part 16 of 19)
Subsystem of Model Exported from COBRA Toolbox (emilpaulitz/PCM), a genome-scale metabolic model of an organism or community that the file does not name. It holds 8 reactions and 61 genes.

(continued) AtCg00080 and AtCg00220 and AtCg00300 and AtCg00550 and AtCg00560 and AtCg00570 and AtCg00580 and AtCg00690 and AtCg00700) or (ATTaz_0_CG10110 and ATTaz_0_CG10310 and ATTaz_0_CG10360 and ATTaz_0_CG10570 and ATTaz_0_CG10990 and ATTaz_0_1G15460 and ATTaz_0_1G42060 and ATTaz_0_1G59500 and ATTaz_0_1G70150 and ATTaz_0_2G13910 and ATTaz_0_2G29660 and ATTaz_0_3G30370 and ATTaz_0_3G46400 and ATTaz_0_4G28460 and AtCg00070 and AtCg00080 and AtCg00220 and AtCg00300 and AtCg00550 and AtCg00560 and AtCg00570 and AtCg00580 and AtCg00690 and AtCg00700) or (ATTaz_0_CG10110 and ATTaz_0_CG10310 and ATTaz_0_CG10360 and ATTaz_0_CG10560 and ATTaz_0_CG11000 and ATTaz_0_1G15460 and ATTaz_0_1G42060 and ATTaz_0_1G59500 and ATTaz_0_1G70150 and ATTaz_0_2G13910 and ATTaz_0_2G29660 and ATTaz_0_3G30370 and ATTaz_0_3G46400 and ATTaz_0_4G28460 and AtCg00070 and AtCg00080 and AtCg00220 and AtCg00300 and AtCg00550 and AtCg00560 and AtCg00570 and AtCg00580 and AtCg00690 and AtCg00700) or (ATTaz_0_CG10050 and ATTaz_0_CG10250 and ATTaz_0_CG10360 and ATTaz_0_CG10560 and ATTaz_0_CG11080 and ATTaz_0_1G15460 and ATTaz_0_1G42060 and ATTaz_0_1G59500 and ATTaz_0_1G70150 and ATTaz_0_2G13910 and ATTaz_0_2G29660 and ATTaz_0_3G30370 and ATTaz_0_3G46400 and ATTaz_0_4G28460 and AtCg00070 and AtCg00080 and AtCg00220 and AtCg00300 and AtCg00550 and AtCg00560 and AtCg00570 and AtCg00580 and AtCg00690 and AtCg00700) or (ATTaz_0_CG10190 and ATTaz_0_CG10310 and ATTaz_0_CG10360 and ATTaz_0_CG10570 and ATTaz_0_CG10850 and ATTaz_0_1G15460 and ATTaz_0_1G42060 and ATTaz_0_1G59500 and ATTaz_0_1G70150 and ATTaz_0_2G13910 and ATTaz_0_2G29660 and ATTaz_0_3G30370 and ATTaz_0_3G46400 and ATTaz_0_4G28460 and AtCg00070 and AtCg00080 and AtCg00220 and AtCg00300 and AtCg00550 and AtCg00560 and AtCg00570 and AtCg00580 and AtCg00690 and AtCg00700) or (ATTaz_0_CG10190 and ATTaz_0_CG10310 and ATTaz_0_CG10360 and ATTaz_0_CG10560 and ATTaz_0_CG10860 and ATTaz_0_1G15460 and ATTaz_0_1G42060 and ATTaz_0_1G59500 and ATTaz_0_1G70150 and ATTaz_0_2G13910 and ATTaz_0_2G29660 and ATTaz_0_3G30370 and ATTaz_0_3G46400 and ATTaz_0_4G28460 and AtCg00070 and AtCg00080 and AtCg00220 and AtCg00300 and AtCg00550 and AtCg00560 and AtCg00570 and AtCg00580 and AtCg00690 and AtCg00700) or (ATTaz_0_CG10110 and ATTaz_0_CG10250 and ATTaz_0_CG10360 and ATTaz_0_CG10710 and ATTaz_0_CG10850 and ATTaz_0_1G15460 and ATTaz_0_1G42060 and ATTaz_0_1G59500 and ATTaz_0_1G70150 and ATTaz_0_2G13910 and ATTaz_0_2G29660 and ATTaz_0_3G30370 and ATTaz_0_3G46400 and ATTaz_0_4G28460 and AtCg00070 and AtCg00080 and AtCg00220 and AtCg00300 and AtCg00550 and AtCg00560 and AtCg00570 and AtCg00580 and AtCg00690 and AtCg00700) or (ATTaz_0_CG10110 and ATTaz_0_CG10250 and ATTaz_0_CG10360 and ATTaz_0_CG10700 and ATTaz_0_CG10860 and ATTaz_0_1G15460 and ATTaz_0_1G42060 and ATTaz_0_1G59500 and ATTaz_0_1G70150 and ATTaz_0_2G13910 and ATTaz_0_2G29660 and ATTaz_0_3G30370 and ATTaz_0_3G46400 and ATTaz_0_4G28460 and AtCg00070 and AtCg00080 and AtCg00220 and AtCg00300 and AtCg00550 and AtCg00560 and AtCg00570 and AtCg00580 and AtCg00690 and AtCg00700) or (ATTaz_0_CG10110 and ATTaz_0_CG10250 and ATTaz_0_CG10360 and ATTaz_0_CG10570 and ATTaz_0_CG10990 and ATTaz_0_1G15460 and ATTaz_0_1G42060 and ATTaz_0_1G59500 and ATTaz_0_1G70150 and ATTaz_0_2G13910 and ATTaz_0_2G29660 and ATTaz_0_3G30370 and ATTaz_0_3G46400 and ATTaz_0_4G28460 and AtCg00070 and AtCg00080 and AtCg00220 and AtCg00300 and AtCg00550 and AtCg00560 and AtCg00570 and AtCg00580 and AtCg00690 and AtCg00700) or (ATTaz_0_CG10110 and ATTaz_0_CG10250 and ATTaz_0_CG10360 and ATTaz_0_CG10560 and ATTaz_0_CG11000 and ATTaz_0_1G15460 and ATTaz_0_1G42060 and ATTaz_0_1G59500 and ATTaz_0_1G70150 and ATTaz_0_2G13910 and ATTaz_0_2G29660 and ATTaz_0_3G30370 and ATTaz_0_3G46400 and ATTaz_0_4G28460 and AtCg00070 and AtCg00080 and AtCg00220 and AtCg00300 and AtCg00550 and AtCg00560 and AtCg00570 and AtCg00580 and AtCg00690 and AtCg00700) or (ATTaz_0_CG10050 and ATTaz_0_CG10310 and ATTaz_0_CG10360 and ATTaz_0_CG10710 and ATTaz_0_CG10850 and ATTaz_0_1G15460 and ATTaz_0_1G42060 and ATTaz_0_1G59500 and ATTaz_0_1G70150 and ATTaz_0_2G13910 and ATTaz_0_2G29660 and ATTaz_0_3G30370 and ATTaz_0_3G46400 and ATTaz_0_4G28460 and AtCg00070 and AtCg00080 and AtCg00220 and AtCg00300 and AtCg00550 and AtCg00560 and AtCg00570 and AtCg00580 and AtCg00690 and AtCg00700) or (ATTaz_0_CG10050 and ATTaz_0_CG10310 and ATTaz_0_CG10360 and ATTaz_0_CG10700 and ATTaz_0_CG10860 and ATTaz_0_1G15460 and ATTaz_0_1G42060 and ATTaz_0_1G59500 and ATTaz_0_1G70150 and ATTaz_0_2G13910 and ATTaz_0_2G29660 and ATTaz_0_3G30370 and ATTaz_0_3G46400 and ATTaz_0_4G28460 and AtCg00070 and AtCg00080 and AtCg00220 and AtCg00300 and AtCg00550 and AtCg00560 and AtCg00570 and AtCg00580 and AtCg00690 and AtCg00700) or (ATTaz_0_CG10050 and ATTaz_0_CG10310 and ATTaz_0_CG10360 and ATTaz_0_CG10570 and ATTaz_0_CG10990 and ATTaz_0_1G15460 and ATTaz_0_1G42060 and ATTaz_0_1G59500 and ATTaz_0_1G70150 and ATTaz_0_2G13910 and ATTaz_0_2G29660 and ATTaz_0_3G30370 and ATTaz_0_3G46400 and ATTaz_0_4G28460 and AtCg00070 and AtCg00080 and AtCg00220 and AtCg00300 and AtCg00550 and AtCg00560 and AtCg00570 and AtCg00580 and AtCg00690 and AtCg00700) or (ATTaz_0_CG10050 and ATTaz_0_CG10310 and ATTaz_0_CG10360 and ATTaz_0_CG10560 and ATTaz_0_CG11000 and ATTaz_0_1G15460 and ATTaz_0_1G42060 and ATTaz_0_1G59500 and ATTaz_0_1G70150 and ATTaz_0_2G13910 and ATTaz_0_2G29660 and ATTaz_0_3G30370 and ATTaz_0_3G46400 and ATTaz_0_4G28460 and AtCg00070 and AtCg00080 and AtCg00220 and AtCg00300 and AtCg00550 and AtCg00560 and AtCg00570 and AtCg00580 and AtCg00690 and AtCg00700) or (ATTaz_0_CG10190 and ATTaz_0_CG10310 and ATTaz_0_CG10360 and ATTaz_0_CG10700 and ATTaz_0_CG10710 and ATTaz_0_1G15460 and ATTaz_0_1G42060 and ATTaz_0_1G59500 and ATTaz_0_1G70150 and ATTaz_0_2G13910 and ATTaz_0_2G29660 and ATTaz_0_3G30370 and ATTaz_0_3G46400 and ATTaz_0_4G28460 and AtCg00070 and AtCg00080 and AtCg00220 and AtCg00300 and AtCg00550 and AtCg00560 and AtCg00570 and AtCg00580 and AtCg00690 and AtCg00700) or (ATTaz_0_CG10190 and ATTaz_0_CG10250 and ATTaz_0_CG10360 and ATTaz_0_CG10570 and ATTaz_0_CG10850 and ATTaz_0_1G15460 and ATTaz_0_1G42060 and ATTaz_0_1G59500 and ATTaz_0_1G70150 and ATTaz_0_2G13910 and ATTaz_0_2G29660 and ATTaz_0_3G30370 and ATTaz_0_3G46400 and ATTaz_0_4G28460 and AtCg00070 and AtCg00080 and AtCg00220 and AtCg00300 and AtCg00550 and AtCg00560 and AtCg00570 and AtCg00580 and AtCg00690 and AtCg00700) or (ATTaz_0_CG10190 and ATTaz_0_CG10250 and ATTaz_0_CG10360 and ATTaz_0_CG10560 and ATTaz_0_CG10860 and ATTaz_0_1G15460 and ATTaz_0_1G42060 and ATTaz_0_1G59500 and ATTaz_0_1G70150 and ATTaz_0_2G13910 and ATTaz_0_2G29660 and ATTaz_0_3G30370 and ATTaz_0_3G46400 and ATTaz_0_4G28460 and AtCg00070 and AtCg00080 and AtCg00220 and AtCg00300 and AtCg00550 and AtCg00560 and AtCg00570 and AtCg00580 and AtCg00690 and AtCg00700) or (ATTaz_0_CG10050 and ATTaz_0_CG10250 and ATTaz_0_CG10360 and ATTaz_0_CG10710 and ATTaz_0_CG10850 and ATTaz_0_1G15460 and ATTaz_0_1G42060 and ATTaz_0_1G59500 and ATTaz_0_1G70150 and ATTaz_0_2G13910 and ATTaz_0_2G29660 and ATTaz_0_3G30370 and ATTaz_0_3G46400 and ATTaz_0_4G28460 and AtCg00070 and AtCg00080 and AtCg00220 and AtCg00300 and AtCg00550 and AtCg00560 and AtCg00570 and AtCg00580 and AtCg00690 and AtCg00700) or (ATTaz_0_CG10050 and ATTaz_0_CG10250 and ATTaz_0_CG10360 and ATTaz_0_CG10700 and ATTaz_0_CG10860 and ATTaz_0_1G15460 and ATTaz_0_1G42060 and ATTaz_0_1G59500 and ATTaz_0_1G70150 and ATTaz_0_2G13910 and ATTaz_0_2G29660 and ATTaz_0_3G30370 and ATTaz_0_3G46400 and ATTaz_0_4G28460 and AtCg00070 and AtCg00080 and AtCg00220 and AtCg00300 and AtCg00550 and AtCg00560 and AtCg00570 and AtCg00580 and AtCg00690 and AtCg00700) or (ATTaz_0_CG10050 and ATTaz_0_CG10250 and ATTaz_0_CG10360 and ATTaz_0_CG10570 and ATTaz_0_CG10990 and ATTaz_0_1G15460 and ATTaz_0_1G42060 and ATTaz_0_1G59500 and ATTaz_0_1G70150 and ATTaz_0_2G13910 and ATTaz_0_2G29660 and ATTaz_0_3G30370 and ATTaz_0_3G46400 and ATTaz_0_4G28460 and AtCg00070 and AtCg00080 and AtCg00220 and AtCg00300 and AtCg00550 and AtCg00560 and AtCg00570 and AtCg00580 and AtCg00690 and AtCg00700) or (ATTaz_0_CG10050 and ATTaz_0_CG10250 and ATTaz_0_CG10360 and ATTaz_0_CG10560 and ATTaz_0_CG11000 and ATTaz_0_1G15460 and ATTaz_0_1G42060 and ATTaz_0_1G59500 and ATTaz_0_1G70150 and ATTaz_0_2G13910 and ATTaz_0_2G29660 and ATTaz_0_3G30370 and ATTaz_0_3G46400 and ATTaz_0_4G28460 and AtCg00070 and AtCg00080 and AtCg00220 and AtCg00300 and AtCg00550 and AtCg00560 and AtCg00570 and AtCg00580 and AtCg00690 and AtCg00700) or (ATTaz_0_CG10190 and ATTaz_0_CG10250 and ATTaz_0_CG10360 and ATTaz_0_CG10700 and ATTaz_0_CG10710 and ATTaz_0_1G15460 and ATTaz_0_1G42060 and ATTaz_0_1G59500 and ATTaz_0_1G70150 and ATTaz_0_2G13910 and ATTaz_0_2G29660 and ATTaz_0_3G30370 and ATTaz_0_3G46400 and ATTaz_0_4G28460 and AtCg00070 and AtCg00080 and AtCg00220 and AtCg00300 and AtCg00550 and AtCg00560 and AtCg00570 and AtCg00580 and AtCg00690 and AtCg00700) or (ATTaz_0_CG10110 and ATTaz_0_CG10310 and ATTaz_0_CG10360 and ATTaz_0_CG10570 and ATTaz_0_CG10850 and ATTaz_0_1G15460 and ATTaz_0_1G42060 and ATTaz_0_1G59500 and ATTaz_0_1G70150 and ATTaz_0_2G13910 and ATTaz_0_2G29660 and ATTaz_0_3G30370 and ATTaz_0_3G46400 and ATTaz_0_4G28460 and AtCg00070 and AtCg00080 and AtCg00220 and AtCg00300 and AtCg00550 and AtCg00560 and AtCg00570 and AtCg00580 and AtCg00690 and AtCg00700) or (ATTaz_0_CG10110 and ATTaz_0_CG10310 and ATTaz_0_CG10360 and ATTaz_0_CG10560 and ATTaz_0_CG10860 and ATTaz_0_1G15460 and ATTaz_0_1G42060 and ATTaz_0_1G59500 and ATTaz_0_1G70150 and ATTaz_0_2G13910 and ATTaz_0_2G29660 and ATTaz_0_3G30370 and ATTaz_0_3G46400 and ATTaz_0_4G28460 and AtCg00070 and AtCg00080 and AtCg00220 and AtCg00300 and AtCg00550 and AtCg00560 and AtCg00570 and AtCg00580 and AtCg00690 and AtCg00700) or (ATTaz_0_CG10110 and ATTaz_0_CG10310 and ATTaz_0_CG10360 and ATTaz_0_CG10700 and ATTaz_0_CG10710 and ATTaz_0_1G15460 and ATTaz_0_1G42060 and ATTaz_0_1G59500 and ATTaz_0_1G70150 and ATTaz_0_2G13910 and ATTaz_0_2G29660 and ATTaz_0_3G30370 and ATTaz_0_3G46400 and ATTaz_0_4G28460 and AtCg00070 and AtCg00080 and AtCg00220 and AtCg00300 and AtCg00550 and AtCg00560 and AtCg00570 and AtCg00580 and AtCg00690 and AtCg00700) or (ATTaz_0_CG10110 and ATTaz_0_CG10250 and ATTaz_0_CG10360 and ATTaz_0_CG10570 and ATTaz_0_CG10850 and ATTaz_0_1G15460 and ATTaz_0_1G42060 and ATTaz_0_1G59500 and ATTaz_0_1G70150 and ATTaz_0_2G13910 and ATTaz_0_2G29660 and ATTaz_0_3G30370 and ATTaz_0_3G46400 and ATTaz_0_4G28460 and AtCg00070 and AtCg00080 and AtCg00220 and AtCg00300 and AtCg00550 and AtCg00560 and AtCg00570 and AtCg00580 and AtCg00690 and AtCg00700) or (ATTaz_0_CG10110 and ATTaz_0_CG10250 and ATTaz_0_CG10360 and ATTaz_0_CG10560 and ATTaz_0_CG10860 and ATTaz_0_1G15460 and ATTaz_0_1G42060 and ATTaz_0_1G59500 and ATTaz_0_1G70150 and ATTaz_0_2G13910 and ATTaz_0_2G29660 and ATTaz_0_3G30370 and ATTaz_0_3G46400 and ATTaz_0_4G28460 and AtCg00070 and AtCg00080 and AtCg00220 and AtCg00300 and AtCg00550 and AtCg00560 and AtCg00570 and AtCg00580 and AtCg00690 and AtCg00700) or (ATTaz_0_CG10050 and ATTaz_0_CG10310 and ATTaz_0_CG10360 and ATTaz_0_CG10570 and ATTaz_0_CG10850 and ATTaz_0_1G15460 and ATTaz_0_1G42060 and ATTaz_0_1G59500 and ATTaz_0_1G70150 and ATTaz_0_2G13910 and ATTaz_0_2G29660 and ATTaz_0_3G30370 and ATTaz_0_3G46400 and ATTaz_0_4G28460 and AtCg00070 and AtCg00080 and AtCg00220 and AtCg00300 and AtCg00550 and AtCg00560 and AtCg00570 and AtCg00580 and AtCg00690 and AtCg00700) or (ATTaz_0_CG10050 and ATTaz_0_CG10310 and ATTaz_0_CG10360 and ATTaz_0_CG10560 and ATTaz_0_CG10860 and ATTaz_0_1G15460 and ATTaz_0_1G42060 and ATTaz_0_1G59500 and ATTaz_0_1G70150 and ATTaz_0_2G13910 and ATTaz_0_2G29660 and ATTaz_0_3G30370 and ATTaz_0_3G46400 and ATTaz_0_4G28460 and AtCg00070 and AtCg00080 and AtCg00220 and AtCg00300 and AtCg00550 and AtCg00560 and AtCg00570 and AtCg00580 and AtCg00690 and AtCg00700) or (ATTaz_0_CG10190 and ATTaz_0_CG10310 and ATTaz_0_CG10360 and ATTaz_0_CG10570 and ATTaz_0_CG10700 and ATTaz_0_1G15460 and ATTaz_0_1G42060 and ATTaz_0_1G59500 and ATTaz_0_1G70150 and ATTaz_0_2G13910 and ATTaz_0_2G29660 and ATTaz_0_3G30370 and ATTaz_0_3G46400 and ATTaz_0_4G28460 and AtCg00070 and AtCg00080 and AtCg00220 and AtCg00300 and AtCg00550 and AtCg00560 and AtCg00570 and AtCg00580 and AtCg00690 and AtCg00700) or (ATTaz_0_CG10190 and ATTaz_0_CG10310 and ATTaz_0_CG10360 and ATTaz_0_CG10560 and ATTaz_0_CG10710 and ATTaz_0_1G15460 and ATTaz_0_1G42060 and ATTaz_0_1G59500 and ATTaz_0_1G70150 and ATTaz_0_2G13910 and ATTaz_0_2G29660 and ATTaz_0_3G30370 and ATTaz_0_3G46400 and ATTaz_0_4G28460 and AtCg00070 and AtCg00080 and AtCg00220 and AtCg00300 and AtCg00550 and AtCg00560 and AtCg00570 and AtCg00580 and AtCg00690 and AtCg00700) or (ATTaz_0_CG10110 and ATTaz_0_CG10250 and ATTaz_0_CG10360 and ATTaz_0_CG10700 and ATTaz_0_CG10710 and ATTaz_0_1G15460 and ATTaz_0_1G42060 and ATTaz_0_1G59500 and ATTaz_0_1G70150 and ATTaz_0_2G13910 and ATTaz_0_2G29660 and ATTaz_0_3G30370 and ATTaz_0_3G46400 and ATTaz_0_4G28460 and AtCg00070 and AtCg00080 and AtCg00220 and AtCg00300 and AtCg00550 and AtCg00560 and AtCg00570 and AtCg00580 and AtCg00690 and AtCg00700) or (ATTaz_0_CG10050 and ATTaz_0_CG10310 and ATTaz_0_CG10360 and ATTaz_0_CG10700 and ATTaz_0_CG10710 and ATTaz_0_1G15460 and ATTaz_0_1G42060 and ATTaz_0_1G59500 and ATTaz_0_1G70150 and ATTaz_0_2G13910 and ATTaz_0_2G29660 and ATTaz_0_3G30370 and ATTaz_0_3G46400 and ATTaz_0_4G28460 and AtCg00070 and AtCg00080 and AtCg00220 and AtCg00300 and AtCg00550 and AtCg00560 and AtCg00570 and AtCg00580 and AtCg00690 and AtCg00700) or (ATTaz_0_CG10050 and ATTaz_0_CG10250 and ATTaz_0_CG10360 and ATTaz_0_CG10570 and ATTaz_0_CG10850 and ATTaz_0_1G15460 and ATTaz_0_1G42060 and ATTaz_0_1G59500 and ATTaz_0_1G70150 and ATTaz_0_2G13910 and ATTaz_0_2G29660 and ATTaz_0_3G30370 and ATTaz_0_3G46400 and ATTaz_0_4G28460 and AtCg00070 and AtCg00080 and AtCg00220 and AtCg00300 and AtCg00550 and AtCg00560 and AtCg00570 and AtCg00580 and AtCg00690 and AtCg00700) or (ATTaz_0_CG10050 and ATTaz_0_CG10250 and ATTaz_0_CG10360 and ATTaz_0_CG10560 and ATTaz_0_CG10860 and ATTaz_0_1G15460 and ATTaz_0_1G42060 and ATTaz_0_1G59500 and ATTaz_0_1G70150 and ATTaz_0_2G13910 and ATTaz_0_2G29660 and ATTaz_0_3G30370 and ATTaz_0_3G46400 and ATTaz_0_4G28460 and AtCg00070 and AtCg00080 and AtCg00220 and AtCg00300 and AtCg00550 and AtCg00560 and AtCg00570 and AtCg00580 and AtCg00690 and AtCg00700) or (ATTaz_0_CG10190 and ATTaz_0_CG10250 and ATTaz_0_CG10360 and ATTaz_0_CG10570 and ATTaz_0_CG10700 and ATTaz_0_1G15460 and ATTaz_0_1G42060 and ATTaz_0_1G59500 and ATTaz_0_1G70150 and ATTaz_0_2G13910 and ATTaz_0_2G29660 and ATTaz_0_3G30370 and ATTaz_0_3G46400 and ATTaz_0_4G28460 and AtCg00070 and AtCg00080 and AtCg00220 and AtCg00300 and AtCg00550 and AtCg00560 and AtCg00570 and AtCg00580 and AtCg00690 and AtCg00700) or (ATTaz_0_CG10190 and ATTaz_0_CG10250 and ATTaz_0_CG10360 and ATTaz_0_CG10560 and ATTaz_0_CG10710 and ATTaz_0_1G15460 and ATTaz_0_1G42060 and ATTaz_0_1G59500 and ATTaz_0_1G70150 and ATTaz_0_2G13910 and ATTaz_0_2G29660 and ATTaz_0_3G30370 and ATTaz_0_3G46400 and ATTaz_0_4G28460 and AtCg00070 and AtCg00080 and AtCg00220 and AtCg00300 and AtCg00550 and AtCg00560 and AtCg00570 and AtCg00580 and AtCg00690 and AtCg00700) or (ATTaz_0_CG10050 and ATTaz_0_CG10250 and ATTaz_0_CG10360 and ATTaz_0_CG10700 and ATTaz_0_CG10710 and ATTaz_0_1G15460 and ATTaz_0_1G42060 and ATTaz_0_1G59500 and ATTaz_0_1G70150 and ATTaz_0_2G13910 and ATTaz_0_2G29660 and ATTaz_0_3G30370 and ATTaz_0_3G46400 and ATTaz_0_4G28460 and AtCg00070 and AtCg00080 and AtCg00220 and AtCg00300 and AtCg00550 and AtCg00560 and AtCg00570 and AtCg00580 and AtCg00690 and AtCg00700) or (ATTaz_0_CG10110 and ATTaz_0_CG10310 and ATTaz_0_CG10360 and ATTaz_0_CG10570 and ATTaz_0_CG10700 and ATTaz_0_1G15460 and ATTaz_0_1G42060 and ATTaz_0_1G59500 and ATTaz_0_1G70150 and ATTaz_0_2G13910 and ATTaz_0_2G29660 and ATTaz_0_3G30370 and ATTaz_0_3G46400 and ATTaz_0_4G28460 and AtCg00070 and AtCg00080 and AtCg00220 and AtCg00300 and AtCg00550 and AtCg00560 and AtCg00570 and AtCg00580 and AtCg00690 and AtCg00700) or (ATTaz_0_CG10110 and ATTaz_0_CG10310 and ATTaz_0_CG10360 and ATTaz_0_CG10560 and ATTaz_0_CG10710 and ATTaz_0_1G15460 and ATTaz_0_1G42060 and ATTaz_0_1G59500 and ATTaz_0_1G70150 and ATTaz_0_2G13910 and ATTaz_0_2G29660 and ATTaz_0_3G30370 and ATTaz_0_3G46400 and ATTaz_0_4G28460 and AtCg00070 and AtCg00080 and AtCg00220 and AtCg00300 and AtCg00550 and AtCg00560 and AtCg00570 and AtCg00580 and AtCg00690 and AtCg00700) or (ATTaz_0_CG10190 and ATTaz_0_CG10310 and ATTaz_0_CG10360 and ATTaz_0_CG10560 and ATTaz_0_CG10570 and ATTaz_0_1G15460 and ATTaz_0_1G42060 and ATTaz_0_1G59500 and ATTaz_0_1G70150 and ATTaz_0_2G13910 and ATTaz_0_2G29660 and ATTaz_0_3G30370 and ATTaz_0_3G46400 and ATTaz_0_4G28460 and AtCg00070 and AtCg00080 and AtCg00220 and AtCg00300 and AtCg00550 and AtCg00560 and AtCg00570 and AtCg00580 and AtCg00690 and AtCg00700) or (ATTaz_0_CG10110 and ATTaz_0_CG10250 and ATTaz_0_CG10360 and ATTaz_0_CG10570 and ATTaz_0_CG10700 and ATTaz_0_1G15460 and ATTaz_0_1G42060 and ATTaz_0_1G59500 and ATTaz_0_1G70150 and ATTaz_0_2G13910 and ATTaz_0_2G29660 and ATTaz_0_3G30370 and ATTaz_0_3G46400 and ATTaz_0_4G28460 and AtCg00070 and AtCg00080 and AtCg00220 and AtCg00300 and AtCg00550 and AtCg00560 and AtCg00570 and AtCg00580 and AtCg00690 and AtCg00700) or (ATTaz_0_CG10110 and ATTaz_0_CG10250 and ATTaz_0_CG10360 and ATTaz_0_CG10560 and ATTaz_0_CG10710 and ATTaz_0_1G15460 and ATTaz_0_1G42060 and ATTaz_0_1G59500 and ATTaz_0_1G70150 and ATTaz_0_2G13910 and ATTaz_0_2G29660 and ATTaz_0_3G30370 and ATTaz_0_3G46400 and ATTaz_0_4G28460 and AtCg00070 and AtCg00080 and AtCg00220 and AtCg00300 and AtCg00550 and AtCg00560 and AtCg00570 and AtCg00580 and AtCg00690 and AtCg00700) or (ATTaz_0_CG10050 and ATTaz_0_CG10310 and ATTaz_0_CG10360 and ATTaz_0_CG10570 and ATTaz_0_CG10700 and ATTaz_0_1G15460 and ATTaz_0_1G42060 and ATTaz_0_1G59500 and ATTaz_0_1G70150 and ATTaz_0_2G13910 and ATTaz_0_2G29660 and ATTaz_0_3G30370 and ATTaz_0_3G46400 and ATTaz_0_4G28460 and AtCg00070 and AtCg00080 and AtCg00220 and AtCg00300 and AtCg00550 and AtCg00560 and AtCg00570 and AtCg00580 and AtCg00690 and AtCg00700) or (ATTaz_0_CG10050 and ATTaz_0_CG10310 and ATTaz_0_CG10360 and ATTaz_0_CG10560 and ATTaz_0_CG10710 and ATTaz_0_1G15460 and ATTaz_0_1G42060 and ATTaz_0_1G59500 and ATTaz_0_1G70150 and ATTaz_0_2G13910 and ATTaz_0_2G29660 and ATTaz_0_3G30370 and ATTaz_0_3G46400 and ATTaz_0_4G28460 and AtCg00070 and AtCg00080 and AtCg00220 and AtCg00300 and AtCg00550 and AtCg00560 and AtCg00570 and AtCg00580 and AtCg00690 and AtCg00700) or (ATTaz_0_CG10190 and ATTaz_0_CG10250 and ATTaz_0_CG10360 and ATTaz_0_CG10560 and ATTaz_0_CG10570 and ATTaz_0_1G15460 and ATTaz_0_1G42060 and ATTaz_0_1G59500 and ATTaz_0_1G70150 and ATTaz_0_2G13910 and ATTaz_0_2G29660 and ATTaz_0_3G30370 and ATTaz_0_3G46400 and ATTaz_0_4G28460 and AtCg00070 and AtCg00080 and AtCg00220 and AtCg00300 and AtCg00550 and AtCg00560 and AtCg00570 and AtCg00580 and AtCg00690 and AtCg00700) or (ATTaz_0_CG10050 and ATTaz_0_CG10250 and ATTaz_0_CG10360 and ATTaz_0_CG10570 and ATTaz_0_CG10700 and ATTaz_0_1G15460 and ATTaz_0_1G42060 and ATTaz_0_1G59500 and ATTaz_0_1G70150 and ATTaz_0_2G13910 and ATTaz_0_2G29660 and ATTaz_0_3G30370 and ATTaz_0_3G46400 and ATTaz_0_4G28460 and AtCg00070 and AtCg00080 and AtCg00220 and AtCg00300 and AtCg00550 and AtCg00560 and AtCg00570 and AtCg00580 and AtCg00690 and AtCg00700) or (ATTaz_0_CG10050 and ATTaz_0_CG10250 and ATTaz_0_CG10360 and ATTaz_0_CG10560 and ATTaz_0_CG10710 and ATTaz_0_1G15460 and ATTaz_0_1G42060 and ATTaz_0_1G59500 and ATTaz_0_1G70150 and ATTaz_0_2G13910 and ATTaz_0_2G29660 and ATTaz_0_3G30370 and ATTaz_0_3G46400 and ATTaz_0_4G28460 and AtCg00070 and AtCg00080 and AtCg00220 and AtCg00300 and AtCg00550 and AtCg00560 and AtCg00570 and AtCg00580 and AtCg00690 and AtCg00700) or (ATTaz_0_CG10110 and ATTaz_0_CG10310 and ATTaz_0_CG10360 and ATTaz_0_CG10560 and ATTaz_0_CG10570 and ATTaz_0_1G15460 and ATTaz_0_1G42060 and ATTaz_0_1G59500 and ATTaz_0_1G70150 and ATTaz_0_2G13910 and ATTaz_0_2G29660 and ATTaz_0_3G30370 and ATTaz_0_3G46400 and ATTaz_0_4G28460 and AtCg00070 and AtCg00080 and AtCg00220 and AtCg00300 and AtCg00550 and AtCg00560 and AtCg00570 and AtCg00580 and AtCg00690 and AtCg00700) or (ATTaz_0_CG10110 and ATTaz_0_CG10250 and ATTaz_0_CG10360 and ATTaz_0_CG10560 and ATTaz_0_CG10570 and ATTaz_0_1G15460 and ATTaz_0_1G42060 and ATTaz_0_1G59500 and ATTaz_0_1G70150 and ATTaz_0_2G13910 and ATTaz_0_2G29660 and ATTaz_0_3G30370 and ATTaz_0_3G46400 and ATTaz_0_4G28460 and AtCg00070 and AtCg00080 and AtCg00220 and AtCg00300 and AtCg00550 and AtCg00560 and AtCg00570 and AtCg00580 and AtCg00690 and AtCg00700) or (ATTaz_0_CG10050 and ATTaz_0_CG10310 and ATTaz_0_CG10360 and ATTaz_0_CG10560 and ATTaz_0_CG10570 and ATTaz_0_1G15460 and ATTaz_0_1G42060 and ATTaz_0_1G59500 and ATTaz_0_1G70150 and ATTaz_0_2G13910 and ATTaz_0_2G29660 and ATTaz_0_3G30370 and ATTaz_0_3G46400 and ATTaz_0_4G28460 and AtCg00070 and AtCg00080 and AtCg00220 and AtCg00300 and AtCg00550 and AtCg00560 and AtCg00570 and AtCg00580 and AtCg00690 and AtCg00700) or (ATTaz_0_CG10050 and ATTaz_0_CG10250 and ATTaz_0_CG10360 and ATTaz_0_CG10560 and ATTaz_0_CG10570 and ATTaz_0_1G15460 and ATTaz_0_1G42060 and ATTaz_0_1G59500 and ATTaz_0_1G70150 and ATTaz_0_2G13910 and ATTaz_0_2G29660 and ATTaz_0_3G30370 and ATTaz_0_3G46400 and ATTaz_0_4G28460 and AtCg00070 and AtCg00080 and AtCg00220 and AtCg00300 and AtCg00550 and AtCg00560 and AtCg00570 and AtCg00580 and AtCg00690 and AtCg00700) or (ATTaz_0_CG10310 and ATTaz_0_CG10360 and ATTaz_0_CG10990 and ATTaz_0_CG11080 and ATTaz_0_CG11200 and ATTaz_0_1G15460 and ATTaz_0_1G42060 and ATTaz_0_1G59500 and ATTaz_0_1G70150 and ATTaz_0_2G13910 and ATTaz_0_2G29660 and ATTaz_0_3G30370 and ATTaz_0_3G46400 and ATTaz_0_4G14310 and AtCg00070 and AtCg00080 and AtCg00220 and AtCg00300 and AtCg00550 and AtCg00560 and AtCg00570 and AtCg00580 and AtCg00690 and AtCg00700) or (ATTaz_0_CG10250 and ATTaz_0_CG10360 and ATTaz_0_CG10990 and ATTaz_0_CG11080 and ATTaz_0_CG11200 and ATTaz_0_1G15460 and ATTaz_0_1G42060 and ATTaz_0_1G59500 and ATTaz_0_1G70150 and ATTaz_0_2G13910 and ATTaz_0_2G29660 and ATTaz_0_3G30370 and ATTaz_0_3G46400 and ATTaz_0_4G14310 and AtCg00070 and AtCg00080 and AtCg00220 and AtCg00300 and AtCg00550 and AtCg00560 and AtCg00570 and AtCg00580 and AtCg00690 and AtCg00700) or (ATTaz_0_CG10310 and ATTaz_0_CG10360 and ATTaz_0_CG10990 and ATTaz_0_CG11000 and ATTaz_0_CG11200 and ATTaz_0_1G15460 and ATTaz_0_1G42060 and ATTaz_0_1G59500 and ATTaz_0_1G70150 and ATTaz_0_2G13910 and ATTaz_0_2G29660 and ATTaz_0_3G30370 and ATTaz_0_3G46400 and ATTaz_0_4G14310 and AtCg00070 and AtCg00080 and AtCg00220 and AtCg00300 and AtCg00550 and AtCg00560 and AtCg00570 and AtCg00580 and AtCg00690 and AtCg00700) or (ATTaz_0_CG10310 and ATTaz_0_CG10360 and ATTaz_0_CG10850 and ATTaz_0_CG11080 and ATTaz_0_CG11200 and ATTaz_0_1G15460 and ATTaz_0_1G42060 and ATTaz_0_1G59500 and ATTaz_0_1G70150 and ATTaz_0_2G13910 and ATTaz_0_2G29660 and ATTaz_0_3G30370 and ATTaz_0_3G46400 and ATTaz_0_4G14310 and AtCg00070 and AtCg00080 and AtCg00220 and AtCg00300 and AtCg00550 and AtCg00560 and AtCg00570 and AtCg00580 and AtCg00690 and AtCg00700) or (ATTaz_0_CG10250 and ATTaz_0_CG10360 and ATTaz_0_CG10990 and ATTaz_0_CG11000 and ATTaz_0_CG11200 and ATTaz_0_1G15460 and ATTaz_0_1G42060 and ATTaz_0_1G59500 and ATTaz_0_1G70150 and ATTaz_0_2G13910 and ATTaz_0_2G29660 and ATTaz_0_3G30370 and ATTaz_0_3G46400 and ATTaz_0_4G14310 and AtCg00070 and AtCg00080 and AtCg00220 and AtCg00300 and AtCg00550 and AtCg00560 and AtCg00570 and AtCg00580 and AtCg00690 and AtCg00700) or (ATTaz_0_CG10250 and ATTaz_0_CG10360 and ATTaz_0_CG10850 and ATTaz_0_CG11080 and ATTaz_0_CG11200 and ATTaz_0_1G15460 and ATTaz_0_1G42060 and ATTaz_0_1G59500 and ATTaz_0_1G70150 and ATTaz_0_2G13910 and ATTaz_0_2G29660 and ATTaz_0_3G30370 and ATTaz_0_3G46400 and ATTaz_0_4G14310 and AtCg00070 and AtCg00080 and AtCg00220 and AtCg00300 and AtCg00550 and AtCg00560 and AtCg00570 and AtCg00580 and AtCg00690 and AtCg00700) or (ATTaz_0_CG10310 and ATTaz_0_CG10360 and ATTaz_0_CG10860 and ATTaz_0_CG10990 and ATTaz_0_CG11200 and ATTaz_0_1G15460 and ATTaz_0_1G42060 and ATTaz_0_1G59500 and ATTaz_0_1G70150 and ATTaz_0_2G13910 and ATTaz_0_2G29660 and ATTaz_0_3G30370 and ATTaz_0_3G46400 and ATTaz_0_4G14310 and AtCg00070 and AtCg00080 and AtCg00220 and AtCg00300 and AtCg00550 and AtCg00560 and AtCg00570 and AtCg00580 and AtCg00690 and AtCg00700) or (ATTaz_0_CG10310 and ATTaz_0_CG10360 and ATTaz_0_CG10850 and ATTaz_0_CG11000 and ATTaz_0_CG11200 and ATTaz_0_1G15460 and ATTaz_0_1G42060 and ATTaz_0_1G59500 and ATTaz_0_1G70150 and ATTaz_0_2G13910 and ATTaz_0_2G29660 and ATTaz_0_3G30370 and ATTaz_0_3G46400 and ATTaz_0_4G14310 and AtCg00070 and AtCg00080 and AtCg00220 and AtCg00300 and AtCg00550 and AtCg00560 and AtCg00570 and AtCg00580 and AtCg00690 and AtCg00700) or (ATTaz_0_CG10250 and ATTaz_0_CG10360 and ATTaz_0_CG10860 and ATTaz_0_CG10990 and ATTaz_0_CG11200 and ATTaz_0_1G15460 and ATTaz_0_1G42060 and ATTaz_0_1G59500 and ATTaz_0_1G70150 and ATTaz_0_2G13910 and ATTaz_0_2G29660 and ATTaz_0_3G30370 and ATTaz_0_3G46400 and ATTaz_0_4G14310 and AtCg00070 and AtCg00080 and AtCg00220 and AtCg00300 and AtCg00550 and AtCg00560 and AtCg00570 and AtCg00580 and AtCg00690 and AtCg00700) or (ATTaz_0_CG10250 and ATTaz_0_CG10360 and ATTaz_0_CG10850 and ATTaz_0_CG11000 and ATTaz_0_CG11200 and ATTaz_0_1G15460 and ATTaz_0_1G42060 and ATTaz_0_1G59500 and ATTaz_0_1G70150 and ATTaz_0_2G13910 and ATTaz_0_2G29660 and ATTaz_0_3G30370 and ATTaz_0_3G46400 and ATTaz_0_4G14310 and AtCg00070 and AtCg00080 and AtCg00220 and AtCg00300 and AtCg00550 and AtCg00560 and AtCg00570 and AtCg00580 and AtCg00690 and AtCg00700) or (ATTaz_0_CG10310 and ATTaz_0_CG10360 and ATTaz_0_CG10700 and ATTaz_0_CG11080 and ATTaz_0_CG11200 and ATTaz_0_1G15460 and ATTaz_0_1G42060 and ATTaz_0_1G59500 and ATTaz_0_1G70150 and ATTaz_0_2G13910 and ATTaz_0_2G29660 and ATTaz_0_3G30370 and ATTaz_0_3G46400 and ATTaz_0_4G14310 and AtCg00070 and AtCg00080 and AtCg00220 and AtCg00300 and AtCg00550 and AtCg00560 and AtCg00570 and AtCg00580 and AtCg00690 and AtCg00700) or (ATTaz_0_CG10250 and ATTaz_0_CG10360 and ATTaz_0_CG10700 and ATTaz_0_CG11080 and ATTaz_0_CG11200 and ATTaz_0_1G15460 and ATTaz_0_1G42060 and ATTaz_0_1G59500 and ATTaz_0_1G70150 and ATTaz_0_2G13910 and ATTaz_0_2G29660 and ATTaz_0_3G30370 and ATTaz_0_3G46400 and ATTaz_0_4G14310 and AtCg00070 and AtCg00080 and AtCg00220 and AtCg00300 and AtCg00550 and AtCg00560 and AtCg00570 and AtCg00580 and AtCg00690 and AtCg00700) or (ATTaz_0_CG10310 and ATTaz_0_CG10360 and ATTaz_0_CG10850 and ATTaz_0_CG10860 and ATTaz_0_CG11200 and ATTaz_0_1G15460 and ATTaz_0_1G42060 and ATTaz_0_1G59500 and ATTaz_0_1G70150 and ATTaz_0_2G13910 and ATTaz_0_2G29660 and ATTaz_0_3G30370 and ATTaz_0_3G46400 and ATTaz_0_4G14310 and AtCg00070 and AtCg00080 and AtCg00220 and AtCg00300 and AtCg00550 and AtCg00560 and AtCg00570 and AtCg00580 and AtCg00690 and AtCg00700) or (ATTaz_0_CG10310 and ATTaz_0_CG10360 and ATTaz_0_CG10710 and ATTaz_0_CG10990 and ATTaz_0_CG11200 and ATTaz_0_1G15460 and ATTaz_0_1G42060 and ATTaz_0_1G59500 and ATTaz_0_1G70150 and ATTaz_0_2G13910 and ATTaz_0_2G29660 and ATTaz_0_3G30370 and ATTaz_0_3G46400 and ATTaz_0_4G14310 and AtCg00070 and AtCg00080 and AtCg00220 and AtCg00300 and AtCg00550 and AtCg00560 and AtCg00570 and AtCg00580 and AtCg00690 and AtCg00700) or (ATTaz_0_CG10310 and ATTaz_0_CG10360 and ATTaz_0_CG10700 and ATTaz_0_CG11000 and ATTaz_0_CG11200 and ATTaz_0_1G15460 and ATTaz_0_1G42060 and ATTaz_0_1G59500 and ATTaz_0_1G70150 and ATTaz_0_2G13910 and ATTaz_0_2G29660 and ATTaz_0_3G30370 and ATTaz_0_3G46400 and ATTaz_0_4G14310 and AtCg00070 and AtCg00080 and AtCg00220 and AtCg00300 and AtCg00550 and AtCg00560 and AtCg00570 and AtCg00580 and AtCg00690 and AtCg00700) or (ATTaz_0_CG10250 and ATTaz_0_CG10360 and ATTaz_0_CG10850 and ATTaz_0_CG10860 and ATTaz_0_CG11200 and ATTaz_0_1G15460 and ATTaz_0_1G42060 and ATTaz_0_1G59500 and ATTaz_0_1G70150 and ATTaz_0_2G13910 and ATTaz_0_2G29660 and ATTaz_0_3G30370 and ATTaz_0_3G46400 and ATTaz_0_4G14310 and AtCg00070 and AtCg00080 and AtCg00220 and AtCg00300 and AtCg00550 and AtCg00560 and AtCg00570 and AtCg00580 and AtCg00690 and AtCg00700) or (ATTaz_0_CG10310 and ATTaz_0_CG10360 and ATTaz_0_CG10560 and ATTaz_0_CG11080 and ATTaz_0_CG11200 and ATTaz_0_1G15460 and ATTaz_0_1G42060 and ATTaz_0_1G59500 and ATTaz_0_1G70150 and ATTaz_0_2G13910 and ATTaz_0_2G29660 and ATTaz_0_3G30370 and ATTaz_0_3G46400 and ATTaz_0_4G14310 and AtCg00070 and AtCg00080 and AtCg00220 and AtCg00300 and AtCg00550 and AtCg00560 and AtCg00570 and AtCg00580 and AtCg00690 and AtCg00700) or (ATTaz_0_CG10250 and ATTaz_0_CG10360 and ATTaz_0_CG10710 and ATTaz_0_CG10990 and ATTaz_0_CG11200 and ATTaz_0_1G15460 and ATTaz_0_1G42060 and ATTaz_0_1G59500 and ATTaz_0_1G70150 and ATTaz_0_2G13910 and ATTaz_0_2G29660 and ATTaz_0_3G30370 and ATTaz_0_3G46400 and ATTaz_0_4G14310 and AtCg00070 and AtCg00080 and AtCg00220 and AtCg00300 and AtCg00550 and AtCg00560 and AtCg00570 and AtCg00580 and AtCg00690 and AtCg00700) or (ATTaz_0_CG10250 and ATTaz_0_CG10360 and ATTaz_0_CG10700 and ATTaz_0_CG11000 and ATTaz_0_CG11200 and ATTaz_0_1G15460 and ATTaz_0_1G42060 and ATTaz_0_1G59500 and ATTaz_0_1G70150 and ATTaz_0_2G13910 and ATTaz_0_2G29660 and ATTaz_0_3G30370 and ATTaz_0_3G46400 and ATTaz_0_4G14310 and AtCg00070 and AtCg00080 and AtCg00220 and AtCg00300 and AtCg00550 and AtCg00560 and AtCg00570 and AtCg00580 and AtCg00690 and AtCg00700) or (ATTaz_0_CG10250 and ATTaz_0_CG10360 and ATTaz_0_CG10560 and ATTaz_0_CG11080 and ATTaz_0_CG11200 and ATTaz_0_1G15460 and ATTaz_0_1G42060 and ATTaz_0_1G59500 and ATTaz_0_1G70150 and ATTaz_0_2G13910 and ATTaz_0_2G29660 and ATTaz_0_3G30370 and ATTaz_0_3G46400 and ATTaz_0_4G14310 and AtCg00070 and AtCg00080 and AtCg00220 and AtCg00300 and AtCg00550 and AtCg00560 and AtCg00570 and AtCg00580